Urea cycle in Staphylococcus aureus M1199
Subsystem of AGORA2 Staphylococcus aureus M1199, a genome-scale metabolic model of Staphylococcus aureus M1199, version 2.01. It holds 6 reactions and 7 genes.

reaction | equation | compartment | EC | gene rule | PMID
N-acetylglutamate synthase | Acetyl-CoA + L-glutamate -> N-acetyl-L-glutamate(2-) + Coenzyme A + proton | cytosol | 2.3.1.1 | 1158475.3.1261_19_1.peg or 1158475.3.1261_19_1.peg | -
Acetylornithine deacetylase, reversible | N(2)-acetyl-L-ornithine + Water <-> Acetate + Ornithine | cytosol | 3.5.1.14, 3.5.1.16 | 1158475.3.1263.peg or 1158475.3.1989_8.peg | -
ornithine carbamoyltransferase | Carbamoyl phosphate + Ornithine <-> L-citrulline + proton + hydrogenphosphate | cytosol | 2.1.3.3 | 1158475.3.1013_21.peg or 1158475.3.2221_21.peg | -
N-acetyl-g-glutamyl-phosphate reductase | 2-acetamido-5-oxopentanoate + Nicotinamide adenine dinucleotide phosphate + hydrogenphosphate <-> N-acetyl-L-gamma-glutamyl phosphate(3-) + proton + Nicotinamide adenine dinucleotide phosphate - reduced | cytosol | 1.2.1.38 | 1158475.3.1260.peg | -
Arginase | L-arginine + Water -> Ornithine + Urea | cytosol | 3.5.3.1 | U75_RS06655 | -
Spermidine Synthase | S-Adenosylmethioninamine + Putrescine -> 5-Methylthioadenosine + proton + Spermidine | cytosol | 2.5.1.16 | - | -